Arginine and proline metabolism in Fibrobacter succinogenes subsp. succinogenes S85
Subsystem of KBase model GCF_000146505.1, a genome-scale metabolic model of Fibrobacter succinogenes subsp. succinogenes S85. It holds 17 reactions and 13 genes.
The model file names no subsystems; reactions are grouped by the subsystem or pathway that their identifiers have in BiGG, VMH, KEGG or MetaCyc, so a group may be only a fragment of its pathway.

reaction | equation | compartment | EC | gene rule | PMID
rxn01637_c0: N2-Acetyl-L-ornithine:2-oxoglutarate aminotransferase | 2-Oxoglutarate + N-Acetylornithine <=> L-Glutamate + 2-Acetamido-5-oxopentanoate | cytosol | 2.6.1.11 | FSU_RS13050 | -
rxn00179_c0: ATP:L-glutamate 5-phosphotransferase | ATP + L-Glutamate <=> ADP + L-Glutamyl 5-phosphate | cytosol | 2.7.2.11 | FSU_RS02840 | -
rxn02373_c0: L-glutamate-5-semialdehyde:NADP+ 5-oxidoreductase (phosphorylating) | NADPH + H+ + L-Glutamyl 5-phosphate => NADP + Phosphate + L-Glutamate5-semialdehyde | cytosol | 1.2.1.41 | FSU_RS01505 | -
rxn02374_c0: L-glutamate 5-semialdehyde dehydratase (spontaneous) | L-Glutamate5-semialdehyde => H2O + H+ + 1-Pyrroline-5-carboxylate | cytosol | - | - | -
rxn00931_c0: L-Proline:NADP+ 5-oxidoreductase | NADP + L-Proline <=> NADPH + 2 H+ + 1-Pyrroline-5-carboxylate | cytosol | 1.5.1.2 | FSU_RS14185 | -
rxn00929_c0: L-Proline:NAD+ 5-oxidoreductase | NAD + L-Proline <=> NADH + 2 H+ + 1-Pyrroline-5-carboxylate | cytosol | 1.5.1.2 | FSU_RS14185 | -
rxn00192_c0: Acetyl-CoA:L-glutamate N-acetyltransferase | Acetyl-CoA + L-Glutamate => CoA + H+ + N-Acetyl-L-glutamate | cytosol | 2.3.1.1 | FSU_RS03115 and FSU_RS09455 | -
rxn01636_c0: N2-Acetyl-L-ornithine:L-glutamate N-acetyltransferase | L-Glutamate + N-Acetylornithine <=> Ornithine + N-Acetyl-L-glutamate | cytosol | 2.3.1.35 | FSU_RS03115 | -
rxn01019_c0: Carbamoyl-phosphate:L-ornithine carbamoyltransferase | Ornithine + Carbamoylphosphate => Phosphate + H+ + Citrulline | cytosol | 2.1.3.3 | FSU_RS04985 | -
rxn00470_c0: L-ornithine carboxy-lyase (putrescine-forming) | Ornithine + H+ => CO2 + Putrescine | cytosol | 4.1.1.17 | - | -
rxn01917_c0: ATP:N-acetyl-L-glutamate 5-phosphotransferase | ATP + N-Acetyl-L-glutamate <=> ADP + n-acetylglutamyl-phosphate | cytosol | 2.7.2.8 | FSU_RS13045 | -
rxn02465_c0: N-acetyl-L-glutamate-5-semialdehyde:NADP+ 5-oxidoreductase (phosphrylating) | NADPH + H+ + n-acetylglutamyl-phosphate => NADP + Phosphate + 2-Acetamido-5-oxopentanoate | cytosol | 1.2.1.38 | FSU_RS03575 | -
rxn00405_c0: L-arginine carboxy-lyase (agmatine-forming) | L-Arginine + H+ => CO2 + Agmatine | cytosol | 4.1.1.19 | FSU_RS04385 | -
rxn01029_c0: Agmatine iminohydrolase | H2O + Agmatine => NH3 + N-Carbamoylputrescine | cytosol | 3.5.3.12 | FSU_RS01145 | -
rxn00394_c0: L-Arginine amidinohydrolase | H2O + L-Arginine => Ornithine + Urea | cytosol | 3.5.3.1 | FSU_RS14885 | -
rxn01459_c0: 4-Aminobutyraldehyde:NAD+ oxidoreductase | H2O + NADP + 4-Aminobutanal => NADPH + 2 H+ + GABA | cytosol | 1.2.1.3 | FSU_RS01755 | -
rxn01851_c0: 4-aminobutanal:NAD+ 1-oxidoreductase | H2O + NAD + 4-Aminobutanal => NADH + 2 H+ + GABA | cytosol | 1.2.1.-, 1.2.1.19, 1.2.1.3 | FSU_RS01755 | -

Genes: FSU_RS02840, FSU_RS03115, FSU_RS09455, FSU_RS13050, FSU_RS04385, FSU_RS13045, FSU_RS14885, FSU_RS14185, FSU_RS01755, FSU_RS01505, FSU_RS03575, FSU_RS01145, FSU_RS04985